One subsystem of AGORA2 Helicobacter pylori NQ1707, a genome-scale metabolic model of Helicobacter pylori NQ1707, version 2.01: 22 reactions and 20 genes.
Reactions are grouped by the subsystem they have in other AGORA2 strains.

- Ethanol + Nicotinamide adenine dinucleotide <=> Acetaldehyde + proton + Nicotinamide adenine dinucleotide - reduced in the cytoplasm. alcohol dehydrogenase (ethanol) (EC 1.1.1.1, 1.1.1.71), encoded by HPNQ1707_RS07710 or HPNQ1707_RS07710.
- D-Glycerate 2-phosphate <=> Water + Phosphoenolpyruvate in the cytoplasm. Enolase (EC 4.2.1.11), encoded by HPNQ1707_RS04990.
- ATP + D-glucose => ADP + D-Glucose 6-phosphate + proton in the cytoplasm. Hexokinase (D-Glucose:ATP) (EC 2.7.1.1, 2.7.1.2), encoded by WP_001126919.1 or HPNQ1707_RS07705.
- D-Glucose 6-phosphate <=> beta-D-glucose 6-phosphate in the cytoplasm. alpha-D-Glucose 6-phosphate ketol-isomerase (EC 5.3.1.9), encoded by HPNQ1707_RS02665 or WP_000957611.1.
- beta-D-glucose 6-phosphate <=> D-Fructose 6-phosphate in the cytoplasm. beta-D-Glucose 6-phosphate ketol-isomerase (EC 5.3.1.9), encoded by HPNQ1707_RS02665 or WP_000957611.1.
- ATP + D-Fructose 6-phosphate => ADP + D-Fructose 1,6-bisphosphate + proton in the cytoplasm. Phosphofructokinase (EC 2.7.1.11), no gene assigned.
- D-Fructose 1,6-bisphosphate <=> Dihydroxyacetone phosphate + Glyceraldehyde 3-phosphate in the cytoplasm. Fructose-Bisphosphate Aldolase (EC 4.1.2.13), encoded by HPNQ1707_RS06050.
- Dihydroxyacetone phosphate <=> Glyceraldehyde 3-phosphate in the cytoplasm. Triose-Phosphate Isomerase (EC 5.3.1.1), encoded by HPNQ1707_RS06150.
- Glyceraldehyde 3-phosphate + Nicotinamide adenine dinucleotide + hydrogenphosphate <=> 3-Phospho-D-glyceroyl phosphate + proton + Nicotinamide adenine dinucleotide - reduced in the cytoplasm. Glyceraldehyde-3-Phosphate Dehydrogenase (EC 1.2.1.12, 1.2.1.59), encoded by HPNQ1707_RS04785 or HPNQ1707_RS03460.
- 3-Phospho-D-glyceroyl phosphate <=> 2,3-bisphosphonato-D-glycerate(5-) + proton in the cytoplasm. Diphosphoglyceromutase (EC 5.4.2.4), encoded by HPNQ1707_RS05510.
- 3-Phospho-D-glycerate + ATP <=> 3-Phospho-D-glyceroyl phosphate + ADP in the cytoplasm. Phosphoglycerate Kinase (EC 2.7.2.3), encoded by WP_000880038.1 or HPNQ1707_RS03455.
- D-Fructose 1,6-bisphosphate + Water => D-Fructose 6-phosphate + hydrogenphosphate in the cytoplasm. Fructose-Bisphosphatase (EC 3.1.3.11), encoded by HPNQ1707_RS08200.
- D-Glucose 6-phosphate <=> D-Fructose 6-phosphate in the cytoplasm. Glucose-6-Phosphate Isomerase (EC 5.3.1.9), encoded by HPNQ1707_RS02665 or WP_000957611.1.
- D-Glucose 1-phosphate <=> D-Glucose 6-phosphate in the cytoplasm. Phosphoglucomutase (EC 5.4.2.2, 5.4.2.5, 5.4.2.8), encoded by HPNQ1707_RS05510.
- ATP + beta D-glucose => ADP + beta-D-glucose 6-phosphate + proton in the cytoplasm. ATPD-glucose 6-phosphotransferase (EC 2.7.1.1), encoded by WP_001126919.1 or HPNQ1707_RS07705.
- GTP + Oxaloacetate => Carbon dioxide + GDP + Phosphoenolpyruvate in the cytoplasm. Phosphoenolpyruvate Carboxykinase (GTP) (EC 4.1.1.32), encoded by HPNQ1707_RS02320.
- ATP + D-Tagatose 6-phosphate => ADP + proton + D-Tagatose 1,6-biphosphate in the cytoplasm. Phosphofructokinase (EC 2.7.1.11), encoded by WP_000150040.1.
- D-Glycerate 2-phosphate <=> 3-Phospho-D-glycerate in the cytoplasm. Phosphoglycerate Mutase (EC 5.4.2.1, 5.4.2.11, 5.4.2.12), encoded by WP_000057727.1 or HPNQ1707_RS01835.
- ATP + Water + Pyruvate => AMP + 2 proton + Phosphoenolpyruvate + hydrogenphosphate in the cytoplasm. phosphoenolpyruvate synthase (EC 2.7.9.2), encoded by WP_001269109.1 or HPNQ1707_RS05165.
- proton + lipoamide + Pyruvate => S-Acetyldihydrolipoamide + Carbon dioxide in the cytoplasm. pyruvate dehydrogenase (lipoamide) (EC 1.2.4.1), no gene assigned.
- S-Acetyldihydrolipoamide + Coenzyme A <=> Acetyl-CoA + dihydrolipoamide in the cytoplasm. pyruvate dehydrogenase (dihydrolipoamide) reversible (EC 2.3.1.12), no gene assigned.
- dihydrolipoamide + Nicotinamide adenine dinucleotide => proton + lipoamide + Nicotinamide adenine dinucleotide - reduced in the cytoplasm. pyruvate dehydrogenase (dihydrolipoamide dehydrogenase) (EC 1.8.1.4), no gene assigned.

Genes: HPNQ1707_RS07710, HPNQ1707_RS05510, HPNQ1707_RS04990, HPNQ1707_RS06050, HPNQ1707_RS08200, HPNQ1707_RS02665, WP_000957611.1, HPNQ1707_RS04785, HPNQ1707_RS03460, WP_001126919.1, HPNQ1707_RS07705, HPNQ1707_RS02320, WP_000150040.1, WP_000880038.1, HPNQ1707_RS03455, WP_000057727.1, HPNQ1707_RS01835, WP_001269109.1, HPNQ1707_RS05165, HPNQ1707_RS06150

Subsystem: Glycolysis/gluconeogenesis